EMBL GEMs Staphylococcus sciuri FDAARGOS 285: Fatty acid activation
Organism: Staphylococcus sciuri FDAARGOS 285
3 reactions and 2 genes.
The model file names no subsystems; reactions are grouped by the subsystem or pathway that their identifiers have in BiGG, VMH, KEGG or MetaCyc, so a group may be only a fragment of its pathway.

- ATP + CoA + Hexadecanoate (n-C16:0) → AMP + Palmitoyl-CoA (n-C16:0CoA) + Diphosphate in the cytosol. Fatty acid  CoA ligase  hexadecanoate (EC 6.2.1.3), encoded by WP_058592114.1 or WP_088592435.1.
- ATP + CoA + Hexadecenoate (n-C16:1) → AMP + Hexadecenoyl-CoA (n-C16:1CoA) + Diphosphate in the cytosol. Fatty acid  CoA ligase  hexadecenoate, encoded by WP_088592435.1.
- ATP + CoA + Octadecenoate (n-C18:1) → AMP + Octadecenoyl-CoA (n-C18:1CoA) + Diphosphate in the cytosol. Fatty acid  CoA ligase  octadecenoate, encoded by WP_088592435.1.

Genes: WP_058592114.1, WP_088592435.1